OptFlux repository model STM_v1.0: Glutamate Metabolism
Organism: Salmonella enterica subsp. enterica serovar Typhimurium str. LT2
3 reactions and 3 genes.

- H2O + L-Glutamine → Ammonium + L-Glutamate in the cytosol. glutaminase (EC 1.4.1.13, 1.4.7.1, 3.5.1.2), encoded by yneH.
- H2O + Nicotinamide-adenine-dinucleotide-phosphate + L-Glutamate ⇌ H + Nicotinamide-adenine-dinucleotide-phosphate--reduced + Ammonium + 2-Oxoglutarate in the cytosol. glutamate dehydrogenase NADP (EC 1.4.1.13, 1.4.1.3, 1.4.1.4), encoded by gdhA.
- H2O + L-Glutamine → Ammonium + L-Glutamate in the periplasm. glutaminase (EC 1.4.1.13, 1.4.7.1, 3.5.1.2), encoded by ansB.